E_coli_KTE31_388739.3_gf_NN (MGXlab/DNNGIOR): Purine metabolism
Organism: an organism or community that the file does not name
62 reactions.
The model file names no subsystems; reactions are grouped by the subsystem or pathway that their identifiers have in BiGG, VMH, KEGG or MetaCyc, so a group may be only a fragment of its pathway.

- Guanosine + Phosphate ⇌ Guanine + Ribose 1-phosphate in the cytosol. guanosine:orthophosphate ribosyltransferase (EC 2.4.2.1, 2.4.2.15), no gene assigned.
- H2O + H+ + Guanine → XAN + NH3 in the cytosol. Guanine aminohydrolase (EC 3.5.4.3), no gene assigned.
- HYXN + H2O + NAD ⇌ XAN + NADH + H+ in the cytosol. Xanthine:NAD+ oxidoreductase (EC 1.17.1.4), no gene assigned.
- Xanthosine + H2O ⇌ D-Ribose + XAN in the cytosol. Xanthosine ribohydrolase (EC 3.2.2.1, 3.2.2.8), no gene assigned.
- Adenosine + H2O ⇌ D-Ribose + Adenine in the cytosol. Adenosine ribohydrolase (EC 3.2.2.1, 3.2.2.7, 3.2.2.8), no gene assigned.
- H2O + Inosine ⇌ D-Ribose + HYXN in the cytosol. Inosine ribohydrolase (EC 3.2.2.1, 3.2.2.2, 3.2.2.8), no gene assigned.
- H2O + Guanosine ⇌ D-Ribose + Guanine in the cytosol. Guanosine ribohydrolase (EC 3.2.2.1, 3.2.2.8), no gene assigned.
- Deoxyguanosine + Phosphate ⇌ deoxyribose-1-phosphate + Guanine in the cytosol. Deoxyguanosine:orthophosphate ribosyltransferase (EC 2.4.2.1, 2.4.2.4), no gene assigned.
- PRPP + Guanine → PPi + H+ + GMP in the cytosol. GMP:pyrophosphate phosphoribosyltransferase (EC 2.4.2.22, 2.4.2.7, 2.4.2.8), no gene assigned.
- ATP + H+ + GMP ⇌ ADP + GDP in the cytosol. ATP:(d)GMP phosphotransferase (EC 2.7.4.8), no gene assigned.
- Phosphate + Deoxyadenosine ⇌ Adenine + deoxyribose-1-phosphate in the cytosol. Deoxyadenosine:orthophosphate ribosyltransferase (EC 2.4.2.1), no gene assigned.
- Adenosine + Phosphate ⇌ Adenine + Ribose 1-phosphate in the cytosol. Adenosine:orthophosphate ribosyltransferase (EC 2.4.2.1), no gene assigned.
- H2O + AMP ⇌ ribose-5-phosphate + Adenine in the cytosol. AMP phosphoribohydrolase (EC 3.2.2.4), no gene assigned.
- Inosine + Phosphate ⇌ Ribose 1-phosphate + HYXN in the cytosol. inosine:orthophosphate ribosyltransferase (EC 2.4.2.1, 2.4.2.15), no gene assigned.
- Deoxyinosine + Phosphate ⇌ HYXN + deoxyribose-1-phosphate in the cytosol. Deoxyinosine:orthophosphate ribosyltransferase (EC 2.4.2.1, 2.4.2.4), no gene assigned.
- Phosphate + Xanthosine ⇌ XAN + Ribose 1-phosphate in the cytosol. Xanthosine:orthophosphate ribosyltransferase (EC 2.4.2.-, 2.4.2.1), no gene assigned.
- H2O + NAD + XAN → Urate + NADH + H+ in the cytosol. xanthine:NAD+ oxidoreductase (EC 1.1.1.204, 1.17.1.4), no gene assigned.
- PRPP + XAN → PPi + H+ + XMP in the cytosol. XMP:pyrophosphate phosphoribosyltransferase (EC 2.4.2.22, 2.4.2.8), no gene assigned.
- XMP + H2O ⇌ Xanthosine + Phosphate in the cytosol. Xanthosine 5'-phosphate phosphohydrolase (EC 3.1.3.5), no gene assigned.
- H2O + NAD + IMP ⇌ NADH + H+ + XMP in the cytosol. IMP:NAD+ oxidoreductase (EC 1.1.1.205), no gene assigned.
- H2O + ATP + L-Glutamine + XMP → PPi + AMP + L-Glutamate + 3 H+ + GMP in the cytosol. Xanthosine-5'-phosphate:L-glutamine amido-ligase (AMP-forming) (EC 6.3.5.2), no gene assigned.
- ATP → cAMP + PPi + H+ in the cytosol. ATP pyrophosphate-lyase (cyclizing) (EC 4.6.1.1), no gene assigned.
- PPi → dATP in the cytosol. Deoxyadenosine 5'-triphosphate:DNA deoxynucleotidyltransferase (EC 2.7.7.7), no gene assigned.
- ATP + dADP ⇌ ADP + dATP in the cytosol. ATP:nucleoside-diphosphate phosphatransferase (EC 2.7.4.6), no gene assigned.
- Pyruvate + dATP ⇌ Phosphoenolpyruvate + H+ + dADP in the cytosol. dATP:pyruvate O2-phosphotransferase (EC 2.7.1.40), no gene assigned.
- Pyruvate + GTP ⇌ GDP + Phosphoenolpyruvate + H+ in the cytosol. GTP:pyruvate O2-phosphotransferase (EC 2.7.1.40), no gene assigned.
- Pyruvate + dGTP ⇌ Phosphoenolpyruvate + H+ + dGDP in the cytosol. dATP:pyruvate O2-phosphotransferase (EC 2.7.1.40), no gene assigned.
- ATP + dGDP ⇌ ADP + dGTP in the cytosol. ATP:nucleoside-diphosphate phosphatransferase (EC 2.7.4.6), no gene assigned.
- ATP + H+ + dGMP ⇌ ADP + dGDP in the cytosol. ATP:(d)GMP phosphotransferase (EC 2.7.4.12, 2.7.4.8), no gene assigned.
- dAMP + ATP + H+ ⇌ ADP + dADP in the cytosol. ATP:AMP phosphotransferase (EC 2.7.4.11, 2.7.4.3), no gene assigned.
- ATP + Sulfate → APS + PPi in the cytosol. ATP:sulfate adenylyltransferase (EC 2.7.7.4), no gene assigned.
- APS + ATP → 3-phosphoadenylylsulfate + ADP + H+ in the cytosol. ATP:adenylylsulfate 3'-phosphotransferase (EC 2.7.1.25), no gene assigned.
- GDP + trdrd → dGDP + H2O + trdox in the cytosol. Ribonucleotide reductase: GDP (EC 1.17.4.1), no gene assigned.
- dGMP + H2O → Deoxyguanosine + Phosphate in the cytosol. 2'-Deoxyguanosine 5'-monophosphate phosphohydrolase (EC 3.1.3.5), no gene assigned.
- H2O + ATP → PPi + AMP + 2 H+ in the cytosol. ATP pyrophosphohydrolase (EC 3.6.1.8), no gene assigned.
- H2O + AMP ⇌ Phosphate + Adenosine in the cytosol. Adenosine 5'-monophosphate phosphohydrolase (EC 3.1.3.5), no gene assigned.
- H2O + H+ + Adenosine → NH3 + Inosine in the cytosol. Adenosine aminohydrolase (EC 3.5.4.4), no gene assigned.
- ATP + AMP + H+ ⇌ 2 ADP in the cytosol. ATP:AMP phosphotransferase (EC 2.7.4.3), no gene assigned.
- 2',3'-Cyclic GMP + H2O → Gp + H+ in the cytosol. 2',3'-Cyclic GMP 3'-nucleotidohydrolase (EC 3.1.4.16), no gene assigned.
- Ureidoglycolate ⇌ Glyoxalate + Urea in the cytosol. (-)-Ureidoglycolate urea-lyase (EC 4.3.2.3), no gene assigned.
- IDP + ATP ⇌ ITP + ADP in the cytosol. ATP:nucleoside-diphosphate phosphatransferase (EC 2.7.4.6), no gene assigned.
- ITP + H2O → PPi + 2 H+ + IMP in the cytosol. Inosine 5'-triphosphate pyrophosphohydrolase (EC 3.6.1.-, 3.6.1.19, 3.6.1.8), no gene assigned.
- IMP + H2O → Inosine + Phosphate in the cytosol. Inosine 5'-monophosphate phosphohydrolase (EC 3.1.3.5, 3.1.3.99), no gene assigned.
- GTP + L-Aspartate + IMP → Adenylosuccinate + Phosphate + GDP + 2 H+ in the cytosol. IMP:L-aspartate ligase (GDP-forming) (EC 6.3.4.4), no gene assigned.
- NAD + Ureidoglycolate ⇌ Oxalurate + NADH + H+ in the cytosol. (S)-Ureidoglycolate:NAD+ oxidoreductase (EC 1.1.1.154, 1.1.1.350), no gene assigned.
- H2O + dAMP ⇌ Deoxyadenosine + Phosphate in the cytosol. 2'-Deoxyadenosine 5'-monophosphate phosphohydrolase (EC 3.1.3.5), no gene assigned.
- 5-phosphoribosyl-5-carboxyaminoimidazole ⇌ 5'-Phosphoribosyl-4-carboxy-5-aminoimidazole in the cytosol. 5-carboxyamino-1-(5-phospho-D-ribosyl)imidazole carboxymutase (EC 5.4.99.18), no gene assigned.
- 5'-Phosphoribosyl-4-carboxy-5-aminoimidazole + ATP + L-Aspartate → SAICAR + ADP + Phosphate + H+ in the cytosol. 1-(5-Phosphoribosyl)-5-amino-4-carboxyimidazole:L-aspartate ligase (EC 6.3.2.6), no gene assigned.
- SAICAR ⇌ AICAR + H+ + Fumarate in the cytosol. 1-(5'-Phosphoribosyl)-5-amino-4-(N-succinocarboxamide)-imidazole (EC 4.3.2.2), no gene assigned.
- 10-Formyltetrahydrofolate + AICAR ⇌ FAICAR + Tetrahydrofolate in the cytosol. 10-Formyltetrahydrofolate:5'-phosphoribosyl-5-amino-4- (EC 2.1.2.3), no gene assigned.
- 10-Formyltetrahydrofolate + GAR ⇌ N-Formyl-GAR + H+ + Tetrahydrofolate in the cytosol. 10-Formyltetrahydrofolate:5'-phosphoribosylglycinamide (EC 2.1.2.2), no gene assigned.
- H2O + ATP + L-Glutamine + N-Formyl-GAR → ADP + Phosphate + L-Glutamate + H+ + 5'-Phosphoribosylformylglycinamidine in the cytosol. 5'-Phosphoribosylformylglycinamide:L-glutamine amido-ligase (EC 6.3.5.3), no gene assigned.
- 5'-Phosphoribosylformylglycinamidine + ATP → AIR + ADP + Phosphate + H+ in the cytosol. 2-(Formamido)-N1-(5-phosphoribosyl)acetamidine cyclo-ligase (EC 6.3.3.1), no gene assigned.
- ATP + GDP ⇌ ADP + GTP in the cytosol. ATP:nucleoside-diphosphate phosphatransferase (EC 2.7.4.6), no gene assigned.
- 5-Hydroxyisourate + H2O → 5-Hydroxy-2-oxo-4-ureido-2,5-dihydro-1H-imidazole-5-carboxylate + H+ in the cytosol. 5-Hydroxyisourate amidohydrolase (EC 3.5.2.17), no gene assigned.
- 5-Hydroxy-2-oxo-4-ureido-2,5-dihydro-1H-imidazole-5-carboxylate + H+ → (S)-(+)-allantoin + CO2 in the cytosol. 5-hydroxy-2-oxo-4-ureido-2,5-dihydro-1H-imidazole-5-carboxylate carboxy-lyase [(S)-allantoin-forming] (EC 4.1.1.97), no gene assigned.
- dIDP + ATP ⇌ dITP + ADP in the cytosol. ATP:nucleoside-diphosphate phosphatransferase (EC 2.7.4.6), no gene assigned.
- H2O + GTP → PPi + 2 H+ + GMP in the cytosol. Guanosine 5'-triphosphate pyrophosphohydrolase (EC 3.6.1.19, 3.6.1.8), no gene assigned.
- H2O + L-Glutamine + PRPP → 5-Phosphoribosylamine + PPi + L-Glutamate + H+ in the cytosol. 5-Phosphoribosylamine:pyrophosphate phosphoribosyltransferase (EC 2.4.2.14), no gene assigned.
- 5-Phosphoribosylamine + ATP + Glycine → GAR + ADP + Phosphate + H+ in the cytosol. 5-Phospho-D-ribosylamine:glycine ligase (ADP-forming) (EC 6.3.4.13), no gene assigned.
- H2O + GTP → Phosphate + GDP + H+ in the cytosol. GTP phosphohydrolase (vesicle-releasing) (EC 3.6.1.15, 3.6.1.5, 3.6.5.1), no gene assigned.
- XTP + H2O → XMP + PPi + 2 H+ in the cytosol. XTP pyrophosphohydrolase (EC 3.6.1.-, 3.6.1.19, 3.6.1.66), no gene assigned.